Reactions with no subsystem in Achromobacter xylosoxidans (part 2 of 3)
Subsystem of 85698.0 (lanl/friendlyNets), a genome-scale metabolic model of Achromobacter xylosoxidans. It holds 361 reactions and 297 genes.

118. Lysophospholipase L1 (2-acylglycerophosphoglycerol, n-C12:0) (periplasm), EC 3.1.1.5
   1-Acyl-sn-glycero-3-phosphoglycerol dodecanoyl + H2O <-> H+ + ddca + Glycerophosphoglycerol  (cytosol)
   Genes: I6I48_RS06540

119. Lysophospholipase L1 (2-acylglycerophosphoglycerol, n-C18:0) (periplasm), EC 3.1.1.5
   1-Acyl-sn-glycero-3-phosphoglycerol octadecanoyl + H2O <-> H+ + ocdca + Glycerophosphoglycerol  (cytosol)
   Genes: I6I48_RS06540

120. Phospholipase A1 (phosphatidate, n-C18:0) (periplasm), EC 3.1.1.32
   1,2-dioctadecanoyl-sn-glycerol 3-phosphate + H2O <-> H+ + ocdca + 2-octadecanoyl-sn-glycerol 3-phosphate  (cytosol)
   Genes: I6I48_RS28515

121. Lysophospholipase L2 (2-acylglycerophosphoglycerol, n-C18:0), EC 3.1.1.5
   2-Acyl-sn-glycero-3-phosphoglycerol octadecanoyl + H2O <-> H+ + ocdca + Glycerophosphoglycerol  (cytosol)
   Genes: I6I48_RS06540

122. Lysophospholipase L1 (2-acylglycerophosphoglycerol, n-C14:1) (periplasm), EC 3.1.1.5
   1-Acyl-sn-glycero-3-phosphoglycerol tetradec-7-enoyl + H2O <-> H+ + Glycerophosphoglycerol + tetradecenoate  (cytosol)
   Genes: I6I48_RS06540

123. Lysophospholipase L2 (2-acylglycerophosphoglycerol, n-C14:0), EC 3.1.1.5
   2-Acyl-sn-glycero-3-phosphoglycerol tetradecanoyl + H2O <-> H+ + Glycerophosphoglycerol + Myristic acid  (cytosol)
   Genes: I6I48_RS06540

124. Lysophospholipase L2 (2-acylglycerophosphoglycerol, n-C18:1), EC 3.1.1.5
   2-Acyl-sn-glycero-3-phosphoglycerol octadec-11-enoyl + H2O <-> H+ + Glycerophosphoglycerol + octadecenoate  (cytosol)
   Genes: I6I48_RS06540

125. Lysophospholipase L1 (2-acylglycerophosphoglycerol, n-C14:0) (periplasm), EC 3.1.1.5
   1-Acyl-sn-glycero-3-phosphoglycerol tetradecanoyl + H2O <-> H+ + Glycerophosphoglycerol + Myristic acid  (cytosol)
   Genes: I6I48_RS06540

126. Lysophospholipase L1 (2-acylglycerophosphoglycerol, n-C18:1) (periplasm), EC 3.1.1.5
   1-Acyl-sn-glycero-3-phosphoglycerol octadec-11-enoyl + H2O <-> H+ + Glycerophosphoglycerol + octadecenoate  (cytosol)
   Genes: I6I48_RS06540

127. Lysophospholipase L2 (2-acylglycerophosphoglycerol, n-C16:1), EC 3.1.1.5
   2-Acyl-sn-glycero-3-phosphoglycerol hexadec-9-enoyl + H2O <-> H+ + Glycerophosphoglycerol + hexadecenoate  (cytosol)
   Genes: I6I48_RS06540

128. fatty-acid--CoA ligase (hexadecenoate), peroxisomal
   ATP + CoA + hexadecenoate -> Hexadecenoyl-CoA + PPi + AMP  (cytosol)
   Genes: WP_054498792.1 or WP_112957308.1 or WP_112958082.1 or WP_054514911.1 or WP_054471273.1 or WP_112957444.1 or WP_006385517.1 or I6I48_RS17540 or WP_112958000.1 or WP_006386120.1 or I6I48_RS27515 or WP_054499952.1 or WP_112957496.1 or WP_054444437.1 or WP_112957599.1

129. Lysophospholipase L2 (2-acylglycerophosphoethanolamine, n-C16:1), EC 3.1.1.5
   2-Acyl-sn-glycero-3-phosphoethanolamine hexadec-9-enoyl + H2O <-> H+ + Glycerophosphoethanolamine + hexadecenoate  (cytosol)
   Genes: I6I48_RS06540

130. Lysophospholipase L1 (2-acylglycerophosphoethanolamine, n-C14:1) (periplasm), EC 3.1.1.5
   1-Acyl-sn-glycero-3-phosphoethanolamine tetradec-7-enoyl + H2O <-> H+ + Glycerophosphoethanolamine + tetradecenoate  (cytosol)
   Genes: I6I48_RS06540

131. fatty-acid--CoA ligase (octadecenoate)
   ATP + CoA + octadecenoate -> Octadecenoyl-CoA + PPi + AMP  (cytosol)
   Genes: WP_054498792.1 or WP_112957308.1 or WP_112958082.1 or WP_054514911.1 or WP_054471273.1 or WP_112957444.1 or WP_006385517.1 or I6I48_RS17540 or WP_112958000.1 or WP_006386120.1 or I6I48_RS27515 or WP_054499952.1 or WP_112957496.1 or WP_054444437.1 or WP_112957599.1

132. DNA replication
   -> DNA replication  (cytosol)
   Genes: (dnaA and ssb and dnaE and WP_162730786.1 and gyrB and I6I48_RS06260 and WP_006385652.1 and gyrA and WP_024067627.1 and WP_024067306.1 and smc and holB and WP_112957890.1) or I6I48_RS11740 or WP_054499793.1 or WP_112958314.1 or WP_020925183.1

133. aminopeptidase, EC 3.4.13.18
   gly-asp-L + H2O <-> L-Aspartate + Glycine  (cytosol)
   Genes: WP_112957683.1 or map or WP_026382562.1 or WP_006389334.1 or WP_006389334.1 or WP_049050983.1

134. Gly-Phe aminopeptidase, EC 3.4.11.2
   Gly-Phe + H2O <-> L-Phenylalanine + Glycine  (cytosol)
   Genes: WP_112957683.1 or map or WP_026382562.1 or WP_006389334.1 or WP_006389334.1 or WP_049050983.1

135. aminopeptidase, EC 3.4.13.18
   H2O + L-alanylglycine <-> Glycine + L-Alanine  (cytosol)
   Genes: WP_112957683.1 or map or WP_026382562.1 or WP_006389334.1 or WP_006389334.1 or WP_049050983.1

136. Gly-Try aminopeptidase, EC 3.4.11.2
   Gly-Tyr + H2O <-> L-Tyrosine + Glycine  (cytosol)
   Genes: WP_112957683.1 or map or WP_026382562.1 or WP_006389334.1 or WP_006389334.1 or WP_049050983.1

137. aminopeptidase, EC 3.4.13.18
   Gly-Gln + H2O <-> Glycine + L-Glutamine  (cytosol)
   Genes: WP_112957683.1 or map or WP_026382562.1 or WP_006389334.1 or WP_006389334.1 or WP_049050983.1

138. Gly-Cys aminopeptidase, EC 3.4.11.2
   Gly-Cys + H2O <-> Glycine + L-Cysteine  (cytosol)
   Genes: WP_112957683.1 or map or WP_026382562.1 or WP_006389334.1 or WP_006389334.1 or WP_049050983.1

139. methionyl aminopeptidase
   gly-glu-L + H2O <-> L-Glutamate + Glycine  (cytosol)
   Genes: WP_112957683.1 or map or WP_026382562.1 or WP_006389334.1 or WP_006389334.1 or WP_049050983.1

140. 10-Formyltetrahydrofolate:L-glutamate ligase (ADP-forming), EC 6.3.2.12, 6.3.2.17
   10-Formyltetrahydrofolate + ATP + L-Glutamate -> 10-Formyl-THF-L-glutamate + ADP + Phosphate + H+  (cytosol)
   Genes: WP_038503381.1 and WP_038503381.1

141. methionyl aminopeptidase
   H2O + ala-L-glu-L <-> L-Glutamate + L-Alanine  (cytosol)
   Genes: WP_112957683.1 or map or WP_026382562.1 or WP_006389334.1 or WP_006389334.1 or WP_049050983.1

142. gamma-glutamyltranspeptidase family protein, EC 2.3.2.2
   L-Glutamate + H+ + L-3-Cyanoalanine -> gamma-Glutamyl-3-aminopropiononitrile + H2O + CO2  (cytosol)
   Genes: WP_024067808.1 or WP_112958040.1 or WP_112957901.1 or WP_024070420.1 or WP_006388753.1 or WP_024068603.1 or WP_054446981.1

143. methionyl aminopeptidase
   H2O + ala-L-Thr-L <-> L-Threonine + L-Alanine  (cytosol)
   Genes: WP_112957683.1 or map or WP_026382562.1 or WP_006389334.1 or WP_006389334.1 or WP_049050983.1

144. aminopeptidase, EC 3.4.13.18
   Ala-Gln + H2O <-> L-Alanine + L-Glutamine  (cytosol)
   Genes: WP_112957683.1 or map or WP_026382562.1 or WP_006389334.1 or WP_006389334.1 or WP_049050983.1

145. aminopeptidase, EC 3.4.13.18
   H2O + ala-L-asp-L <-> L-Alanine + L-Aspartate  (cytosol)
   Genes: WP_112957683.1 or map or WP_026382562.1 or WP_006389334.1 or WP_006389334.1 or WP_049050983.1

146. aminopeptidase, EC 3.4.13.18
   Ala-His + H2O <-> L-Alanine + L-Histidine  (cytosol)
   Genes: WP_112957683.1 or map or WP_026382562.1 or WP_006389334.1 or WP_006389334.1 or WP_049050983.1

147. methionyl aminopeptidase
   met-L-ala-L + H2O + H+ <-> L-Alanine + L-Methionine  (cytosol)
   Genes: WP_112957683.1 or map or WP_026382562.1 or WP_006389334.1 or WP_006389334.1 or WP_049050983.1

148. UDP-N-acetylmuramate-alanine ligase
   ATP + L-Alanine + UDP-MurNAc -> H2O + ADP + Phosphate + UDP-N-acetylmuramoyl-L-alanine  (cytosol)

149. L-methionine-S-oxide reductase, EC 1.8.4.5
   L-Methionine Sulfoxide + trdrd <-> H2O + L-Methionine + trdox  (cytosol)
   Genes: WP_112957957.1

150. L-methionine:thioredoxin-disulfide S-oxidoreductase [L-methionine (R)-S-oxide-forming], EC 1.8.4.14
   H2O + L-Methionine + trdox <-> L-Methionine (R)-S-oxide + trdrd  (cytosol)
   Genes: WP_006389679.1

151. AMP,sulfite:thioredoxin-disulfide oxidoreductase(adenosine-5'-phosphosulfate-forming), EC 1.8.4.10
   APS + trdrd -> AMP + H+ + Sulfite + trdox  (cytosol)
   Genes: WP_053499717.1

152. phosphoadenylyl-sulfate reductase (glutaredoxin), EC 1.8.4.8
   3-phosphoadenylylsulfate + glutaredoxin (reduced) <-> Adenosine 3-5-bisphosphate + H+ + Sulfite + glutaredoxin (oxidized)  (cytosol)
   Genes: grxC

153. Adenosine 3',5'-bisphosphate 3'-phosphohydrolase, EC 3.1.3.7
   H2O + Adenosine 3-5-bisphosphate -> Phosphate + AMP  (cytosol)

154. ribonucleoside-diphosphate reductase (UDP) (glutaredoxin)
   glutaredoxin (reduced) + UDP <-> glutaredoxin (oxidized) + H2O + dUDP  (cytosol)
   Genes: grxC

155. ribonucleoside-diphosphate reductase (GDP) (glutaredoxin)
   GDP + glutaredoxin (reduced) <-> H2O + dGDP + glutaredoxin (oxidized)  (cytosol)
   Genes: grxC

156. peptide-methionine:thioredoxin-disulfide S-oxidoreductase, EC 1.8.4.12
   Peptide-L-methionine + H2O + trdox <-> Peptide-L-methionine (R)-S-oxide + trdrd  (cytosol)
   Genes: msrB or WP_038503644.1

157. hydrogen peroxide reductase (thioredoxin), EC 1.11.1.-
   H2O2 + trdrd -> 2 H2O + trdox  (cytosol)
   Genes: I6I48_RS13830

158. aminopeptidase, EC 3.4.13.18
   H2O + Gly-Met <-> Glycine + L-Methionine  (cytosol)
   Genes: WP_112957683.1 or map or WP_026382562.1 or WP_006389334.1 or WP_006389334.1 or WP_049050983.1

159. Gly-Leu aminopeptidase, EC 3.4.11.2
   Gly-Leu + H2O <-> Glycine + L-Leucine  (cytosol)
   Genes: WP_112957683.1 or map or WP_026382562.1 or WP_006389334.1 or WP_006389334.1 or WP_049050983.1

160. methionyl aminopeptidase
   H2O + gly-asn-L <-> Glycine + L-Asparagine  (cytosol)
   Genes: WP_112957683.1 or map or WP_026382562.1 or WP_006389334.1 or WP_006389334.1 or WP_049050983.1

161. Sulfate adenyltransferase
   GTP + Sulfate + H2O + ATP -> GDP + APS + Phosphate + PPi + H+  (cytosol)
   Genes: (WP_006389707.1 or WP_054443071.1) and (WP_024070744.1 or cysD)

162. succinate dehyrdogenase
   FADH2 + Ubiquinone-8 -> FAD + H+ + Ubiquinol-8  (cytosol)
   Genes: sdhD or sdhC

163. 1-tetradecanoyl-sn-glycerol 3-phosphate O-acyltransferase (n-C14:0), EC 2.3.1.51
   1-tetradecanoyl-sn-glycerol 3-phosphate + H+ + Myristoyl-ACP -> 1,2-ditetradecanoyl-sn-glycerol 3-phosphate + ACP  (cytosol)
   Genes: I6I48_RS07290 or I6I48_RS08970

164. CDP-diacylglycerol synthetase (n-C14:0), EC 2.7.7.41
   CTP + 1,2-ditetradecanoyl-sn-glycerol 3-phosphate -> PPi + H+ + CDP-1,2-ditetradecanoylglycerol  (cytosol)
   Genes: WP_006385196.1

165. P1,P5-bis(5'-adenosyl)pentaphosphate nucleotidohydrolase (ATP-forming), EC 3.6.1.61
   Bis(5'-adenosyl) pentaphosphate + H2O <-> ATP + ADP  (cytosol)
   Genes: WP_112957268.1 or WP_024068048.1

166. Methyltransferase, EC 2.1.1.-
   S-Adenosyl-L-methionine + Tetrahydropteroyltri-L-glutamate -> S-Adenosyl-homocysteine + 5-Methyltetrahydropteroyltri-L-glutamate + H+  (cytosol)
   Genes: metE or WP_006387098.1

167. diacylglycerol kinase (n-C14:1), EC 2.7.1.107
   1,2-Diacyl-sn-glycerol ditetradec-7-enoyl + ATP -> 1,2-ditetradec-7-enoyl-sn-glycerol 3-phosphate + ADP  (cytosol)
   Genes: I6I48_RS32170

168. CDP-diacylglycerol synthetase (n-C14:1), EC 2.7.7.41
   CTP + 1,2-ditetradec-7-enoyl-sn-glycerol 3-phosphate -> CDP-1,2-ditetradec-7-enoylglycerol + PPi + H+  (cytosol)
   Genes: WP_006385196.1

169. anteisoheptadecanoyl-Diacylglycerol kinase, EC 2.7.1.107
   1,2-Dianteisoheptadecanoyl-sn-glycerol + ATP <-> 1,2-dianteisoheptadecanoyl-sn-glycerol 3-phosphate + ADP  (cytosol)
   Genes: I6I48_RS32170

170. anteisoheptadecanoyl-phosphatidate cytidylyltransferase, EC 2.7.7.41
   CTP + 1,2-dianteisoheptadecanoyl-sn-glycerol 3-phosphate -> PPi + H+ + CDP-1,2-dianteisoheptadecanoylglycerol  (cytosol)
   Genes: WP_006385196.1

171. 6-methyl-trans-oct-2-enoyl-ACP:NAD+ oxidoreductase (A-specific), EC 1.3.1.0
   6-methyl-trans-oct-2-enoyl-ACP + NADH + H+ -> 6-methyl-octanoyl-ACP + NAD  (cytosol)
   Genes: WP_006388687.1 or WP_112957903.1

172. 5-methyl-3-hydroxy-hexanoyl-ACP hydro-lyase, EC 4.2.1.0
   5-methyl-3-hydroxy-hexanoyl-ACP <-> 5-methyl-trans-hex-2-enoyl-ACP + H2O  (cytosol)
   Genes: fabZ

173. 5-methyl-trans-hex-2-enoyl-ACP:NAD+ oxidoreductase (A-specific), EC 1.3.1.0
   NADH + H+ + 5-methyl-trans-hex-2-enoyl-ACP -> 5-methyl-hexanoyl-ACP + NAD  (cytosol)
   Genes: WP_006388687.1 or WP_112957903.1

174. FMNH2-dependent monooxygenase (sulfoacetate)
   FMNH2 + Sulfoacetate + O2 -> Glyoxalate + FMN + Sulfite + H2O + H+  (cytosol)
   Genes: WP_006387306.1

175. 7-methyl-3-hydroxy-octanoyl-ACP hydro-lyase, EC 4.2.1.0
   7-methyl-3-hydroxy-octanoyl-ACP <-> H2O + 7-methyl-trans-oct-2-enoyl-ACP  (cytosol)
   Genes: fabZ

176. 7-methyl-trans-oct-2-enoyl-ACP:NAD+ oxidoreductase (A-specific), EC 1.3.1.0
   NADH + 7-methyl-trans-oct-2-enoyl-ACP + H+ -> NAD + 7-methyl-octanoyl-ACP  (cytosol)
   Genes: WP_006388687.1 or WP_112957903.1

177. 12-methyl-trans-tetra-dec-2-enoyl-ACP:NAD+ oxidoreductase (A-specific), EC 1.3.1.0
   12-methyl-trans-tetra-dec-2-enoyl-ACP + NADH + H+ -> 12-methyl-tetra-decanoyl-ACP + NAD  (cytosol)
   Genes: WP_006388687.1 or WP_112957903.1

178. Spermidine acetyltransferase (N8), EC 2.3.1.57
   Acetyl-CoA + Spermidine -> N8-Acetylspermidine + CoA + H+  (cytosol)
   Genes: speG

179. ATP:L-selenomethione S-adenosyltransferase, EC 2.5.1.6
   Selenomethionine + H2O + ATP -> Se-Adenosylselenomethionine + Phosphate + PPi + H+  (cytosol)
   Genes: WP_049052072.1

180. (S)-Malate:oxygen oxidoreductase, EC 1.1.3.3
   O2 + L-Malate -> H2O2 + Oxaloacetate  (cytosol)
   Genes: WP_049053977.1

181. NAD kinase (dTTP), EC 2.7.1.23
   TTP + NAD -> dTDP + NADP + H+  (cytosol)
   Genes: I6I48_RS10440

182. palmitoyl-lipoteichoic acid synthesis (n=24), linked, N-acetylglucosamine substituted, EC 2.7.8.-
   Palmitoyllipoteichoic acid (n=24), linked, unsubstituted + 24 UDP-N-acetylglucosamine <-> Palmitoyllipoteichoic acid (n=24), linked, N-acetyl-D-glucosamine + 24 UDP  (cytosol)
   Genes: I6I48_RS00340

183. methionyl aminopeptidase
   gly-pro-L + H2O -> L-Proline + Glycine  (cytosol)
   Genes: WP_112957683.1 or map or WP_026382562.1 or WP_006389334.1 or WP_006389334.1 or WP_049050983.1

184. proline oxidase, EC 1.5.1.2
   L-Proline + Ubiquinone-8 -> H+ + 1-Pyrroline-5-carboxylate + Ubiquinol-8  (cytosol)
   Genes: WP_104413112.1

185. FACOAL150(anteiso), EC 6.2.1.3
   fa4 + ATP + CoA -> fa4coa + PPi + AMP  (cytosol)
   Genes: WP_054498792.1 or WP_112957308.1 or WP_112958082.1 or WP_054514911.1 or WP_054471273.1 or WP_112957444.1 or WP_006385517.1 or I6I48_RS17540 or WP_112958000.1 or WP_006386120.1 or I6I48_RS27515 or WP_054499952.1 or WP_112957496.1 or WP_054444437.1 or WP_112957599.1

186. N-Acetyl-D-glucosamine(anhydrous)N-Acetylmuramyl-tetrapeptide beta -1,4-N-acetylglucosaminidase
   N-Acetyl-D-glucosamine(anhydrous)N-Acetylmuramyl-tetrapeptide + H2O <-> N-Acetyl-D-glucosamine + 1,6-anhydrous-N-Acetylmuramyl-tetrapeptide  (cytosol)
   Genes: nagZ

187. anhydrous-N-Acetylmuramyl-tetrapeptide amidase
   H2O + 1,6-anhydrous-N-Acetylmuramyl-tetrapeptide <-> L-alanine-D-glutamate-meso-2,6-diaminoheptanedioate-D-alanine + 1,6-anhydrous-N-Acetylmuramate  (cytosol)
   Genes: WP_006389280.1 or I6I48_RS09150 or ampD or WP_006389280.1

188. UDP-N-acetylmuramate:L-alanyl-gamma-D-glutamyl-meso-diaminopimelate-D-alanine ligase
   UDP-MurNAc + L-alanine-D-glutamate-meso-2,6-diaminoheptanedioate-D-alanine + ATP -> UDP-N-acetylmuramoyl-L-alanyl-D-gamma-glutamyl-meso-2,6-diaminopimelate-D-alanine + ADP + Phosphate + H+  (cytosol)
   Genes: WP_054443806.1

189. UDP-N-acetylmuramoyl-L-alanyl-D-gamma-glutamyl-meso-2,6-diaminopimelate-D-alanine L,D-carboxypeptidase
   H2O + UDP-N-acetylmuramoyl-L-alanyl-D-gamma-glutamyl-meso-2,6-diaminopimelate-D-alanine <-> UDP-N-acetylmuramoyl-L-alanyl-D-gamma-glutamyl-meso-2-6-diaminopimelate + D-Alanine  (cytosol)
   Genes: WP_024068716.1 or WP_070541631.1

190. myristoyl-lipoteichoic acid synthesis (n=24), unlinked, D-alanine substituted
   24 D-Alanine + Myristoyllipoteichoic acid (n=24), linked, unsubstituted + 24 ATP -> Myristoyllipoteichoic acid (n=24), linked, D-alanine substituted + 24 PPi + 24 AMP + 50 H+  (cytosol)
   Genes: WP_112957271.1 or I6I48_RS30125

191. isopentadecanoyl-lipoteichoic acid synthesis (n=24), unlinked, D-alanine substituted
   Isopentadecanoyllipoteichoic acid (n=24), linked, unsubstituted + 24 ATP + 24 D-Alanine -> Isopentadecanoyllipoteichoic acid (n=24), linked, D-alanine substituted + 24 PPi + 24 AMP + 48 H+  (cytosol)
   Genes: WP_112957271.1 or I6I48_RS30125

192. murein D,D-carboxypeptidase (murein5p4p) (periplasm), EC 3.4.16.4
   two linked disacharide pentapeptide and tetrapeptide murein units (uncrosslinked, middle of chain) + H2O <-> D-Alanine + two linked disacharide tetrapeptide murein units (uncrosslinked, middle of chain)  (cytosol)
   Genes: WP_035182572.1 or I6I48_RS28955 or WP_109421475.1

193. isotetradecanoyl-lipoteichoic acid synthesis (n=24), unlinked, D-alanine substituted
   Isotetradecanoyllipoteichoic acid (n=24), linked, unsubstituted + 24 ATP + 24 D-Alanine -> Isotetradecanoyllipoteichoic acid (n=24), linked, D-alanine substituted + 24 PPi + 24 AMP + 48 H+  (cytosol)
   Genes: WP_112957271.1 or I6I48_RS30125

194. palmitoyl-lipoteichoic acid synthesis (n=24), unlinked, D-alanine substituted
   24 ATP + 24 D-Alanine + Palmitoyllipoteichoic acid (n=24), linked, unsubstituted -> Palmitoyllipoteichoic acid (n=24), linked, D-alanine substituted + 24 PPi + 24 AMP + 48 H+  (cytosol)
   Genes: WP_112957271.1 or I6I48_RS30125

195. isohexadecanoyl-lipoteichoic acid synthesis (n=24), unlinked, D-alanine substituted
   Isohexadecanoyllipoteichoic acid (n=24), linked, unsubstituted + 24 ATP + 24 D-Alanine -> Isohexadecanoyllipoteichoic acid (n=24), linked, D-alanine substituted + 24 PPi + 24 AMP + 48 H+  (cytosol)
   Genes: WP_112957271.1 or I6I48_RS30125

196. anteisopentadecanoyl-lipoteichoic acid synthesis (n=24), unlinked, D-alanine substituted
   24 ATP + 24 D-Alanine + Anteisopentadecanoyllipoteichoic acid (n=24), linked, unsubstituted -> Anteisopentadecanoyllipoteichoic acid (n=24), linked, D-alanine substituted + 24 PPi + 24 AMP + 47 H+  (cytosol)
   Genes: WP_112957271.1 or I6I48_RS30125

197. D-alanine-poly(phosphoribitol) ligase, EC 6.1.1.13
   45 ATP + 45 D-Alanine + Prenol-45n teichoic acid -> Prenol-45n teichoic acid-alanine substituted + 45 PPi + 45 AMP + 90 H+  (cytosol)
   Genes: I6I48_RS07450 and (WP_112957271.1 or I6I48_RS30125) and WP_006388613.1

198. isoheptadecanoyl-lipoteichoic acid synthesis (n=24), unlinked, D-alanine substituted
   Isoheptadecanoyllipoteichoic acid (n=24), linked, unsubstituted + 24 ATP + 24 D-Alanine -> Isoheptadecanoyllipoteichoic acid (n=24), linked, D-alanine substituted + 24 PPi + 24 AMP + 48 H+  (cytosol)
   Genes: WP_112957271.1 or I6I48_RS30125

199. murein D,D-carboxypeptidase (murein5px4p) (periplasm), EC 3.4.16.4
   H2O + two disacharide linked murein units, pentapeptide crosslinked tetrapeptide (A2pm->D-ala) (middle of chain) <-> D-Alanine + two disacharide linked murein units, tetrapeptide corsslinked tetrapeptide (A2pm->D-ala) (middle of chain)  (cytosol)
   Genes: WP_035182572.1 or I6I48_RS28955 or WP_109421475.1

200. anteisoheptadecanoyl-lipoteichoic acid synthesis (n=24), unlinked, D-alanine substituted
   Anteisoheptadecanoyllipoteichoic acid (n=24), linked, unsubstituted + 24 ATP + 24 D-Alanine -> Anteisoheptadecanoyllipoteichoic acid (n=24), linked, D-alanine substituted + 24 PPi + 24 AMP + 48 H+  (cytosol)
   Genes: WP_112957271.1 or I6I48_RS30125

201. stearoyl-lipoteichoic acid synthesis (n=24), unlinked, D-alanine substituted
   24 ATP + 24 D-Alanine + Stearoyllipoteichoic acid (n=24), linked, unsubstituted -> Stearoyllipoteichoic acid (n=24), linked, D-alanine substituted + 24 PPi + 24 AMP + 48 H+  (cytosol)
   Genes: WP_112957271.1 or I6I48_RS30125

202. murein D,D-endopeptidase (murein4px4p) (periplasm)
   two disacharide linked murein units, tetrapeptide corsslinked tetrapeptide (A2pm->D-ala) (middle of chain) + H2O <-> two linked disacharide tetrapeptide murein units (uncrosslinked, middle of chain)  (cytosol)
   Genes: WP_024070114.1 or WP_035182572.1 or I6I48_RS28955 or WP_109421475.1

203. N-Acetyl-D-glucosamine(anhydrous)N-Acetylmuramyl-tetrapeptide amidase
   H2O + N-Acetyl-D-glucosamine(anhydrous)N-Acetylmuramyl-tetrapeptide <-> L-alanine-D-glutamate-meso-2,6-diaminoheptanedioate-D-alanine + N-Acetyl-D-glucosamine(anhydrous)N-Acetylmuramic acid  (cytosol)
   Genes: WP_006389280.1 or I6I48_RS09150 or ampD or WP_006389280.1

204. N-Acetyl-D-glucosamine(anhydrous)N-Acetylmuramyl-tripeptide amidase
   N-Acetyl-D-glucosamine(anhydrous)N-Acetylmuramyl-tripeptide + H2O <-> L-alanine-D-glutamate-meso-2,6-diaminoheptanedioate + N-Acetyl-D-glucosamine(anhydrous)N-Acetylmuramic acid  (cytosol)
   Genes: WP_006389280.1 or I6I48_RS09150 or ampD or WP_006389280.1

205. anhydrous-N-Acetylmuramyl-tripeptide amidase
   1,6-anhydrous-N-Acetylmuramyl-tripeptide + H2O <-> L-alanine-D-glutamate-meso-2,6-diaminoheptanedioate + 1,6-anhydrous-N-Acetylmuramate  (cytosol)
   Genes: WP_006389280.1 or I6I48_RS09150 or ampD or WP_006389280.1

206. 1,6-anhydrous-N-Acetylmuramate kinase
   1,6-anhydrous-N-Acetylmuramate + H2O + ATP -> MurNAc 6-phosphate + ADP  (cytosol)
   Genes: WP_024067699.1

207. lactate oxidation, EC 1.1.2.3
   L-Lactate + Ubiquinone-8 -> Pyruvate + Ubiquinol-8  (cytosol)
   Genes: WP_112957300.1 or WP_054502256.1 or I6I48_RS04305 or WP_024068784.1 or WP_112957486.1 or WP_024070549.1

208. isopentadecanoyl-Diacylglycerol kinase, EC 2.7.1.107
   1,2-Diisopentadecanoyl-sn-glycerol + ATP <-> 1,2-diisopentadecanoyl-sn-glycerol 3-phosphate + ADP  (cytosol)
   Genes: I6I48_RS32170

209. isopentadecanoyl-phosphatidate cytidylyltransferase, EC 2.7.7.41
   CTP + 1,2-diisopentadecanoyl-sn-glycerol 3-phosphate -> PPi + H+ + CDP-1,2-diisopentadecanoylglycerol  (cytosol)
   Genes: WP_006385196.1

210. anteisopentadecanoyl-lipoteichoic acid synthesis (n=24), linked, N-acetylglucosamine substituted, EC 2.7.8.-
   Anteisopentadecanoyllipoteichoic acid (n=24), linked, unsubstituted + 24 UDP-N-acetylglucosamine <-> Anteisopentadecanoyllipoteichoic acid (n=24), linked, N-acetyl-D-glucosamine + 24 UDP  (cytosol)
   Genes: I6I48_RS00340

211. 8-methyl-trans-dec-2-enoyl-ACP:NAD+ oxidoreductase (A-specific), EC 1.3.1.0
   8-methyl-trans-dec-2-enoyl-ACP + NADH + H+ -> 8-methyl-decanoyl-ACP + NAD  (cytosol)
   Genes: WP_006388687.1 or WP_112957903.1

212. diacylglycerol kinase (n-C18:1), EC 2.7.1.107
   1,2-Diacyl-sn-glycerol dioctadec-11-enoyl + ATP <-> 1,2-dioctadec-11-enoyl-sn-glycerol 3-phosphate + ADP  (cytosol)
   Genes: I6I48_RS32170

213. CDP-diacylglycerol synthetase (n-C18:1), EC 2.7.7.41
   CTP + 1,2-dioctadec-11-enoyl-sn-glycerol 3-phosphate -> PPi + H+ + CDP-1,2-dioctadec-11-enoylglycerol  (cytosol)
   Genes: WP_006385196.1

214. diacylglycerol kinase (n-C16:0), EC 2.7.1.107
   1,2-Diacyl-sn-glycerol dihexadecanoyl + ATP -> 1,2-dihexadecanoyl-sn-glycerol 3-phosphate + ADP  (cytosol)
   Genes: I6I48_RS32170

215. CDP-diacylglycerol synthetase (n-C16:0), EC 2.7.7.41
   CTP + 1,2-dihexadecanoyl-sn-glycerol 3-phosphate -> PPi + H+ + CDP-1,2-dihexadecanoylglycerol  (cytosol)
   Genes: WP_006385196.1

216. 14-methyl-trans-pentadec-2-enoyl-ACP:NAD+ oxidoreductase (A-specific), EC 1.3.1.0
   14-methyl-trans-pentadec-2-enoyl-ACP + NADH + H+ -> 14-methyl-pentadecanoyl-ACP + NAD  (cytosol)
   Genes: WP_006388687.1 or WP_112957903.1

217. 13-methyl-trans-tetra-dec-2-enoyl-ACP:NAD+ oxidoreductase (A-specific), EC 1.3.1.0
   13-methyl-trans-tetra-dec-2-enoyl-ACP + NADH + H+ -> 13-methyl-tetra-decanoyl-ACP + NAD  (cytosol)
   Genes: WP_006388687.1 or WP_112957903.1

218. Undecaprenyl-diphospho-N-acetylmuramoyl-(N-acetylglucosamine)-, EC 6.3.1.2
   Undecaprenyl-diphospho-N-acetylmuramoyl-(N-acetylglucosamine)-L-alanyl-D-glutamyl-L-lysyl-D-alanyl-D-alanine + ATP + NH3 -> Undecaprenyl-diphospho-N-acetylmuramoyl-(N-acetylglucosamine)-L-alanyl-D-glutaminyl-L-lysyl-D-alanyl-D-alanine + ADP + Phosphate + H+  (cytosol)
   Genes: glnA

219. 10-methyl-trans-undec-2-enoyl-ACP:NAD+ oxidoreductase (A-specific), EC 1.3.1.0
   10-methyl-trans-undec-2-enoyl-ACP + NADH + H+ -> 10-methyl-undecanoyl-ACP + NAD  (cytosol)
   Genes: WP_006388687.1 or WP_112957903.1

220. 6-methyl-trans-hept-2-enoyl-ACP:NAD+ oxidoreductase (A-specific), EC 1.3.1.0
   6-methyl-trans-hept-2-enoyl-ACP + NADH + H+ -> 6-methyl-heptanoyl-ACP + NAD  (cytosol)
   Genes: WP_006388687.1 or WP_112957903.1

221. 11-methyl-3-hydroxy-dodecanoyl-ACP hydro-lyase, EC 4.2.1.0
   11-methyl-3-hydroxy-dodecanoyl-ACP <-> 11-methyl-trans-dodec-2-enoyl-ACP + H2O  (cytosol)
   Genes: fabZ

222. 11-methyl-trans-dodec-2-enoyl-ACP:NAD+ oxidoreductase (A-specific), EC 1.3.1.0
   NADH + H+ + 11-methyl-trans-dodec-2-enoyl-ACP -> 11-methyl-dodecanoyl-ACP + NAD  (cytosol)
   Genes: WP_006388687.1 or WP_112957903.1

223. guanylate kinase (GMP:dATP)
   dATP + H+ + GMP <-> dADP + GDP  (cytosol)
   Genes: gmk

224. acyl-CoA dehydrogenase (octanoyl-CoA)
   NADH + H+ + (2E)-Octenoyl-CoA -> NAD + Octanoyl-CoA  (cytosol)
   Genes: WP_054484336.1

225. RNA transcription
   -> RNA transcription  (cytosol)
   Genes: (rpoB or rpoC) and I6I48_RS04200 and rnc and WP_024068358.1 and I6I48_RS03675 and (rpoB or rpoC) and nusA and WP_112957287.1

226. 3-hydroxyacyl-[acyl-carrier-protein] dehydratase (n-C12:1), EC 4.2.1.61
   (R)-3-hydroxy-cis-dodec-5-enoyl-[acyl-carrier protein] <-> trans-3-cis-5-dodecenoyl-[acyl-carrier protein] + H2O  (cytosol)
   Genes: fabZ

227. glycogen synthase (ADPGlc), EC 2.4.1.21
   ADPglucose + glycogen(n-1) <-> Glycogen + ADP  (cytosol)
   Genes: WP_070539981.1

228. GDP-mannose mannosyl hydrolase
   H2O + GDP-mannose <-> D-Mannose + GDP  (cytosol)
   Genes: WP_223308636.1

229. Ferrocytochrome-c:oxygen oxidoreductase, EC 1.7.2.1, 1.9.3.1
   O2 + 4 H+ + 4 Cytochrome c2+ -> 2 H2O + 4 Cytochrome c3+  (cytosol)
   Genes: I6I48_RS05360 or ctaD or coxB

230. Ferrocytochrome-c:hydrogen-peroxide oxidoreductase, EC 1.11.1.5
   H2O2 + 2 H+ + 2 Cytochrome c2+ <-> 2 H2O + 2 Cytochrome c3+  (cytosol)
   Genes: WP_112957768.1 or WP_024069971.1

231. 14-methyl-3-hydroxy-hexa-decanoyl-ACP hydro-lyase, EC 4.2.1.0
   14-methyl-3-hydroxy-hexa-decanoyl-ACP <-> 14-methyl-trans-hexa-dec-2-enoyl-ACP + H2O  (cytosol)
   Genes: fabZ

232. 14-methyl-trans-hexa-dec-2-enoyl-ACP:NAD+ oxidoreductase (A-specific), EC 1.3.1.0
   NADH + H+ + 14-methyl-trans-hexa-dec-2-enoyl-ACP -> 14-methyl-hexa-decanoyl-ACP + NAD  (cytosol)
   Genes: WP_006388687.1 or WP_112957903.1